# Cardiolipin Biosynthesis CL(i-13:0/i-13:0/i-21:0/i-17:0) (SMP0057487, PW058408)

Organism: Homo sapiens
Category: Disease

## Summary
Cardiolipin (CL) is an important component of the inner mitochondrial membrane where it constitutes about 20% of the total lipid composition. It is essential for the optimal function of numerous enzymes that are involved in mitochondrial energy metabolism. (Wikipedia) Cardiolipin biosynthesis occurs mainly in the mitochondria, but there also exists an alternative synthesis route for CDP-diacylglycerol that takes place in the endoplasmic reticulum. This second route may supplement this pathway. All membrane-localized enzymes are coloured dark green in the image. First, dihydroxyacetone phosphate (or glycerone phosphate) from glycolysis is used by the cytosolic enzyme glycerol-3-phosphate dehydrogenase [NAD(+)] to synthesize sn-glycerol 3-phosphate. Second, the mitochondrial outer membrane enzyme glycerol-3-phosphate acyltransferase esterifies an acyl-group to the sn-1 position of sn-glycerol 3-phosphate to form 1-acyl-sn-glycerol 3-phosphate (lysophosphatidic acid or LPA). Third, the enzyme 1-acyl-sn-glycerol-3-phosphate acyltransferase converts LPA into phosphatidic acid (PA or 1,2-diacyl-sn-glycerol 3-phosphate) by esterifying an acyl-group to the sn-2 position of the glycerol backbone. PA is then transferred to the inner mitochondrial membrane to continue cardiolipin synthesis. Fourth, magnesium-dependent phosphatidate cytidylyltransferase catalyzes the conversion of PA into CDP-diacylglycerol. Fifth, CDP-diacylglycerol--glycerol-3-phosphate 3-phosphatidyltransferase synthesizes phosphatidylglycerophosphate (PGP). Sixth, phosphatidylglycerophosphatase and protein-tyrosine phosphatase dephosphorylates PGP to form phosphatidylglycerol (PG). Last, cardiolipin synthase catalyzes the synthesis of cardiolipin by transferring a phosphatidyl group from a second CDP-diacylglycerol to PG. It requires a divalent metal cation cofactor. Newly synthesized cardiolipins undergo remodeling, a process carried out by the enzyme tafazzin. A mutated tafazzin gene disrupts this post-synthetic remodeling and causes Barth syndrome (BTHS), an X-linked human disease (PMID: 16973164). BTHS patients seem to lack acyl specificity and consequently, many potential cardiolipin species can exist (PMID: 16226238).

## Proteins
Phosphatidate cytidylyltransferase 2 (CDS2, O95674); Cardiolipin synthase (CRLS1, Q9UJA2); CDP-diacylglycerol--glycerol-3-phosphate 3-phosphatidyltransferase, mitochondrial (PGS1, Q32NB8); Glycerol-3-phosphate acyltransferase 1, mitochondrial (GPAM, Q9HCL2); Glycerol-3-phosphate dehydrogenase [NAD(+)], cytoplasmic (GPD1, P21695); Phosphatidylglycerophosphatase and protein-tyrosine phosphatase 1 (PTPMT1, Q8WUK0); 1-acyl-sn-glycerol-3-phosphate acyltransferase epsilon (AGPAT5, Q9NUQ2)

## Metabolites
CDP-DG(i-13:0/i-13:0); CDP-DG(i-21:0/i-17:0); CL(i-13:0/i-13:0/i-21:0/i-17:0); Coenzyme A; Cytidine monophosphate; Cytidine triphosphate; Dihydroxyacetone phosphate; Glycerol 3-phosphate; Hydrogen Ion; Isotridecanoyl-CoA; LPA(i-13:0/0:0); NAD; NADH; PA(i-13:0/i-13:0); PG(i-13:0/i-13:0); PGP(i-13:0/i-13:0); Phosphate; Pyrophosphate; Water

## Reactions and transport
1. NADH + Dihydroxyacetone phosphate + Hydrogen Ion => NAD + Glycerol 3-phosphate; enzyme: Glycerol-3-phosphate dehydrogenase [NAD(+)], cytoplasmic (GPD1)
2. Isotridecanoyl-CoA + Glycerol 3-phosphate => Coenzyme A + LPA(i-13:0/0:0); enzyme: Glycerol-3-phosphate acyltransferase 1, mitochondrial (GPAM)
3. LPA(i-13:0/0:0) + Isotridecanoyl-CoA => Coenzyme A + PA(i-13:0/i-13:0); enzyme: 1-acyl-sn-glycerol-3-phosphate acyltransferase epsilon (AGPAT5)
4. Cytidine triphosphate + PA(i-13:0/i-13:0) => CDP-DG(i-13:0/i-13:0) + Pyrophosphate; enzyme: Phosphatidate cytidylyltransferase 2 (CDS2); EC 2.7.7.41
5. CDP-DG(i-13:0/i-13:0) + Glycerol 3-phosphate => Cytidine monophosphate + PGP(i-13:0/i-13:0); enzyme: CDP-diacylglycerol--glycerol-3-phosphate 3-phosphatidyltransferase, mitochondrial (PGS1); EC 2.7.8.5
6. Water + PGP(i-13:0/i-13:0) => Phosphate + PG(i-13:0/i-13:0); enzyme: Phosphatidylglycerophosphatase and protein-tyrosine phosphatase 1 (PTPMT1)
7. CDP-DG(i-21:0/i-17:0) + PG(i-13:0/i-13:0) => Cytidine monophosphate + CL(i-13:0/i-13:0/i-21:0/i-17:0); enzyme: Cardiolipin synthase (CRLS1)

## Linked pathways
Glycolysis via Dihydroxyacetone phosphate

## References
PMID 16678169, PMID 21173190, PMID 22409430, PMID 18238778, PMID 16460752, PMID 24549054, PMID 7772607, PMID 14702039, PMID 17974005